KBase model GCF_000020305.1: Cysteine and methionine metabolism
Organism: Anaplasma marginale str. Florida
7 reactions and 2 genes.
The model file names no subsystems; reactions are grouped by the subsystem or pathway that their identifiers have in BiGG, VMH, KEGG or MetaCyc, so a group may be only a fragment of its pathway.

- H2O + L-Cysteine ⇌ NH3 + Pyruvate + H+ + H2S in the cytosol. L-Cysteine hydrogen-sulfide-lyase (deaminating; pyruvate-forming) (EC 4.1.99.1, 4.4.1.1, 4.4.1.28), encoded by AMF_RS06105.
- Succinyl-CoA + L-Homoserine → CoA + O-Succinyl-L-homoserine in the cytosol. Succinyl-CoA:L-homoserine O-succinyltransferase (EC 2.3.1.46), no gene assigned.
- H2O + O-Succinyl-L-homoserine → NH3 + Succinate + H+ + 2-Oxobutyrate in the cytosol. O-Succinyl-L-homoserine succinate-lyase (deaminating; 2-oxobutanoate-forming) (EC 2.5.1.48, 4.3.1.-), no gene assigned.
- Acetyl-CoA + L-Homoserine → CoA + O-Acetyl-L-homoserine in the cytosol. Acetyl-CoA:L-homoserine O-acetyltransferase (EC 2.3.1.31), no gene assigned.
- L-Cysteine + O-Acetyl-L-homoserine → Acetate + H+ + Cystathionine in the cytosol. O-Acetyl-L-homoserine succinate-lyase (adding cysteine) (EC 2.5.1.48), no gene assigned.
- Homocysteine + 5-Methyltetrahydrofolate → L-Methionine + Tetrahydrofolate in the cytosol. 5-Methyltetrahydrofolate:L-homocysteine S-methyltransferase (EC 2.1.1.13), no gene assigned.
- H2O + ATP + L-Methionine → Phosphate + PPi + S-Adenosyl-L-methionine + H+ in the cytosol. ATP:L-methionine S-adenosyltransferase (EC 2.5.1.6), encoded by metK [AMF_RS09830].